poly(glycerol phosphate) wall teichoic acid biosynthesis in an organism or community that the file does not name
Subsystem of CAG-269_sp904419495 (ParkinsonLab/Chicken_microbiome), a genome-scale metabolic model of an organism or community that the file does not name. It holds 4 reactions and 10 genes.

1. ATP phosphohydrolase (protein-secreting), EC 7.6.2.2, 3.6.3.44
   H2O + ATP => Phosphate + H+ + ADP  (cytosol)
   Genes: (k141_198_1430_2827 or k141_388_4835_6316 or k141_462_1502_2365 or k141_584_4282_3581 or k141_622_5935_4229 or k141_775_1866_3404 or k141_968_1859_285 or k141_985_7259_8020) and k141_250_2459_27 and k141_622_3845_2391

2. Teichoic acid (unsubstituted) export, EC 7.5.2.4, 3.6.3.40
   Prenol-45n teichoic acid + Peptidoglycan polymer (n-1 subunits) <=> H+ + Undecaprenylphosphate + glycerol teichoic acid (n=45), linked, unsubstituted  (cytosol)
   Genes: k141_584_4282_3581

3. Teichoic acid (glucose substituted) export, EC 7.5.2.4, 3.6.3.40
   Peptidoglycan polymer (n-1 subunits) + Prenol-45n teichoic acid-glucose substituted <=> H+ + Undecaprenylphosphate + glycerol teichoic acid (n=45), linked, glucose substituted  (cytosol)
   Genes: k141_584_4282_3581

4. Teichoic acid (D-alanine substituted) export, EC 7.5.2.4, 3.6.3.40
   Peptidoglycan polymer (n-1 subunits) + Prenol-45n teichoic acid-alanine substituted <=> H+ + Undecaprenylphosphate + glycerol teichoic acid (n=45), linked, D-ala substituted  (cytosol)
   Genes: k141_584_4282_3581